melatonin degradation I in an organism or community that the file does not name
Subsystem of output (mishakula-group/BioEMMA_article), a genome-scale metabolic model of an organism or community that the file does not name. It holds 21 reactions and 1 gene.

1. UDPglucuronate beta-D-glucuronosyltransferase(acceptor-unspecific), EC 2.4.1.17
   UDPglucuronate + Estrone <-> UDP + Estrone glucuronide  (cytosol)
   Genes: GJPNBCKF_02166
   KEGG R02358; MetaNetX MNXR107460

2. UDPglucuronate beta-D-glucuronosyltransferase(acceptor-unspecific), EC 2.4.1.17
   2 H+ + 2 UDPglucuronate + Bilirubin -> 2 UDP + Bilirubin-bisglucuronoside  (cytosol)
   Genes: GJPNBCKF_02166
   MetaNetX MNXR107483

3. UDPglucuronate beta-D-glucuronosyltransferase(acceptor-unspecific), EC 2.4.1.17
   UDPglucuronate + Androsterone <-> UDP + Androsterone glucuronide  (cytosol)
   Genes: GJPNBCKF_02166
   KEGG R02478; MetaNetX MNXR107535

4. 17beta-hydroxysteroid UDP-glucuronosyltransferase, EC 2.4.1.17
   UDPglucuronate + Testosterone <-> UDP + Testosterone glucuronide  (cytosol)
   Genes: GJPNBCKF_02166
   KEGG R02502; MetaNetX MNXR107547

5. rxn02078, EC 2.4.1.17
   H+ + UDPglucuronate + Tretin M -> UDP + Retinoyl glucuronide  (cytosol)
   Genes: GJPNBCKF_02166
   KEGG R02902; MetaNetX MNXR107814

6. UDPglucuronate beta-D-glucuronosyltransferase(acceptor-unspecific), EC 2.4.1.17
   UDPglucuronate + Estradiol <-> UDP + Estradiol-17beta 3-glucuronide  (cytosol)
   Genes: GJPNBCKF_02166
   KEGG R03091; MetaNetX MNXR107942

7. UDPglucuronate beta-D-glucuronosyltransferase(acceptor-unspecific), EC 2.4.1.17
   UDPglucuronate + Etiocholan-3alpha-ol-17-one <-> UDP + Etiocholan-3alpha-ol-17-one 3-glucuronide  (cytosol)
   Genes: GJPNBCKF_02166
   KEGG R04352; MetaNetX MNXR108834

8. UDPglucuronate beta-D-glucuronosyltransferase(acceptor-unspecific), EC 2.4.1.17
   UDPglucuronate + 2-Methoxyestrone <-> UDP + 2-Methoxyestrone 3-glucuronide  (cytosol)
   Genes: GJPNBCKF_02166
   KEGG R04353; MetaNetX MNXR108835

9. UDPglucuronate beta-D-glucuronosyltransferase(acceptor-unspecific), EC 2.4.1.17
   UDPglucuronate + 2-Methoxyestradiol-17beta <-> UDP + 2-Methoxy-estradiol-17beta 3-glucuronide  (cytosol)
   Genes: GJPNBCKF_02166
   KEGG R04354; MetaNetX MNXR108836

10. UDPglucuronate beta-D-glucuronosyltransferase(acceptor-unspecific), EC 2.4.1.17
   UDPglucuronate + Estriol <-> UDP + 16-Glucuronide-estriol  (cytosol)
   Genes: GJPNBCKF_02166
   KEGG R04683; MetaNetX MNXR109043

11. UDP-glucuronate beta-D-glucuronosyltransferase, EC 2.4.1.17
   UDPglucuronate + Trichloroethanol <-> UDP + Urochloralic acid  (cytosol)
   Genes: GJPNBCKF_02166
   KEGG R07106; MetaNetX MNXR110814

12. 3'-Phosphoadenylylsulfate:phenol sulfotransferase, EC 2.8.2.1
   3-phosphoadenylylsulfate + Phenol -> H+ + Adenosine 3-5-bisphosphate + Arylsulfate  (cytosol)
   KEGG R01242; MetaNetX MNXR106881

13. rxn11787, EC 2.4.1.17
   UDPglucuronate + SN-38 <-> UDP + SN-38G  (cytosol)
   Genes: GJPNBCKF_02166
   KEGG R08259; MetaNetX MNXR111814

14. rxn11789, EC 2.4.1.17
   UDPglucuronate + Codeine <-> UDP + Codeine-6-glucuronide  (cytosol)
   Genes: GJPNBCKF_02166
   KEGG R08261; MetaNetX MNXR111816

15. rxn11790, EC 2.4.1.17
   UDPglucuronate + Morphine <-> UDP + Morphine-3-glucuronide  (cytosol)
   Genes: GJPNBCKF_02166
   KEGG R08262; MetaNetX MNXR111817

16. rxn11791, EC 2.4.1.17
   UDPglucuronate + Morphine <-> UDP + Morphine-6-glucuronide  (cytosol)
   Genes: GJPNBCKF_02166
   KEGG R08263; MetaNetX MNXR111818

17. UDPglucuronate beta-D-glucuronosyltransferase (acceptor-unspecific), EC 2.4.1.17
   UDPglucuronate + ROH <-> UDP + Glucuronide  (cytosol)
   Genes: GJPNBCKF_02166
   KEGG R01383; MetaNetX MNXR106962

18. UDP-glucuronate glucuronohydrolase, EC 2.4.1.17
   H2O + UDPglucuronate -> UDP + Glucuronate  (cytosol)
   Genes: GJPNBCKF_02166
   KEGG R08615; MetaNetX MNXR105069

19. UDP-glucuronate glucuronohydrolase, EC 2.4.1.17
   H2O + UDPglucuronate -> UDP + beta-D-Glucuronic acid  (cytosol)
   Genes: GJPNBCKF_02166

20. R09426, EC 2.4.1.17
   UDPglucuronate + 4-(Methylnitrosamino)-1-(3-pyridyl)-1-butanol <-> UDP + 4-(Methylnitrosamino)-1-(3-pyridyl)-1-butanol glucuronide  (cytosol)
   Genes: GJPNBCKF_02166

21. R09427, EC 2.4.1.17
   H+ + UDPglucuronate + 4-(Methylnitrosamino)-1-(3-pyridyl)-1-butanol <-> UDP + NNAL-N-glucuronide  (cytosol)
   Genes: GJPNBCKF_02166